# Metabolic pathways - Brucella abortus NCTC 10505 (part 4 of 7)
KEGG pathway babc01100
Organism: Brucella abortus NCTC 10505 (Prokaryotes > Bacteria > Alphaproteobacteria > Brucella)
Genes are placed on KEGG's reference pathway by orthology. The organism may not use every step.

## Cobalamin biosynthesis, cobyrinate a,c-diamide => cobalamin (module M00122, partly present)
3) Adenosyl cobyrinate hexaamide <=> Adenosyl cobinamide. ATP + Adenosyl cobyrinate hexaamide + (R)-1-Aminopropan-2-ol <=> ADP + Orthophosphate + Adenosyl cobinamide (R07302, EC 6.3.1.10). Catalysed by cobalamin biosynthesis protein CobC: DO78_1195; adenosylcobinamide-phosphate synthase: cobD (DO78_1193).
4) Adenosyl cobinamide <=> Adenosyl cobinamide phosphate. Adenosyl cobinamide + ATP <=> Adenosyl cobinamide phosphate + ADP (R05221, EC 2.7.1.156). Catalysed by adenosylcobinamide kinase / adenosylcobinamide-phosphate guanylyltransferase: cobP (DO78_1208). Alternatively: Adenosyl cobinamide + GTP <=> Adenosyl cobinamide phosphate + GDP (R06558, EC 2.7.1.156). Catalysed by adenosylcobinamide kinase / adenosylcobinamide-phosphate guanylyltransferase: cobP.
- Alternative to steps 3-4: Adenosyl cobyrinate hexaamide <=> Adenosyl cobinamide phosphate. Adenosyl cobyrinate hexaamide + D-1-Aminopropan-2-ol O-phosphate + ATP <=> Adenosyl cobinamide phosphate + ADP + Orthophosphate (R06529, EC 6.3.1.10). Catalysed by cobalamin biosynthesis protein CobC: DO78_1195; adenosylcobinamide-phosphate synthase: cobD.
5) Adenosyl cobinamide phosphate <=> Adenosine-GDP-cobinamide. Adenosyl cobinamide phosphate + GTP <=> Adenosine-GDP-cobinamide + Diphosphate (R05222, EC 2.7.7.62). Catalysed by adenosylcobinamide kinase / adenosylcobinamide-phosphate guanylyltransferase: cobP.
6) New starting compound: Dimethylbenzimidazole <=> N1-(5-Phospho-alpha-D-ribosyl)-5,6-dimethylbenzimidazole. Nicotinate D-ribonucleotide + Dimethylbenzimidazole <=> Nicotinate + N1-(5-Phospho-alpha-D-ribosyl)-5,6-dimethylbenzimidazole + H+ (R04148, EC 2.4.2.21). Catalysed by nicotinate-nucleotide--dimethylbenzimidazole phosphoribosyltransferase: cobT (DO78_783).
7) N1-(5-Phospho-alpha-D-ribosyl)-5,6-dimethylbenzimidazole <=> alpha-Ribazole. Reaction R04594. No gene is listed for this step.
8) Adenosine-GDP-cobinamide + alpha-Ribazole <=> Cobamide coenzyme. Cobamide coenzyme + GMP <=> Adenosine-GDP-cobinamide + alpha-Ribazole (R05223, EC 2.7.8.26). Catalysed by adenosylcobinamide-GDP ribazoletransferase: cobS (DO78_782).

## Riboflavin biosynthesis, plants and bacteria, GTP => riboflavin/FMN/FAD (module M00125, partly present)
1) GTP <=> 2,5-Diamino-6-(5-phospho-D-ribosylamino)pyrimidin-4(3H)-one. GTP + 4 H2O <=> Formate + 2,5-Diamino-6-(5-phospho-D-ribosylamino)pyrimidin-4(3H)-one + 2 Orthophosphate (R00425, EC 3.5.4.25). Catalysed by 3,4-dihydroxy 2-butanone 4-phosphate synthase / GTP cyclohydrolase II: ribB (DO78_371).
2) 2,5-Diamino-6-(5-phospho-D-ribosylamino)pyrimidin-4(3H)-one <=> 5-Amino-6-(5'-phosphoribosylamino)uracil. 2,5-Diamino-6-(5-phospho-D-ribosylamino)pyrimidin-4(3H)-one + H2O <=> 5-Amino-6-(5'-phosphoribosylamino)uracil + Ammonia (R03459, EC 3.5.4.26). Catalysed by diaminohydroxyphosphoribosylaminopyrimidine deaminase / 5-amino-6-(5-phosphoribosylamino)uracil reductase: ribD (DO78_689).
3) 5-Amino-6-(5'-phosphoribosylamino)uracil <=> 5-Amino-6-(5'-phospho-D-ribitylamino)uracil. 5-Amino-6-(5'-phospho-D-ribitylamino)uracil + NADP+ <=> 5-Amino-6-(5'-phosphoribosylamino)uracil + NADPH + H+ (R03458, EC 1.1.1.193). Catalysed by diaminohydroxyphosphoribosylaminopyrimidine deaminase / 5-amino-6-(5-phosphoribosylamino)uracil reductase: ribD.
4) 5-Amino-6-(5'-phospho-D-ribitylamino)uracil <=> 5-Amino-6-(1-D-ribitylamino)uracil. Reaction R07280. No gene is listed for this step.
5) New starting compound: D-Ribulose 5-phosphate <=> L-3,4-Dihydroxybutan-2-one 4-phosphate. D-Ribulose 5-phosphate <=> L-3,4-Dihydroxybutan-2-one 4-phosphate + Formate (R07281, EC 4.1.99.12). Catalysed by 3,4-dihydroxy 2-butanone 4-phosphate synthase / GTP cyclohydrolase II: ribB.
6) 5-Amino-6-(1-D-ribitylamino)uracil + L-3,4-Dihydroxybutan-2-one 4-phosphate <=> 6,7-Dimethyl-8-(D-ribityl)lumazine. 5-Amino-6-(1-D-ribitylamino)uracil + L-3,4-Dihydroxybutan-2-one 4-phosphate <=> 6,7-Dimethyl-8-(D-ribityl)lumazine + 2 H2O + Orthophosphate (R04457, EC 2.5.1.78). Catalysed by 6,7-dimethyl-8-ribityllumazine synthase: ribH2 (DO78_2532), ribH (DO78_691).
7) 6,7-Dimethyl-8-(D-ribityl)lumazine <=> Riboflavin. 2 6,7-Dimethyl-8-(D-ribityl)lumazine <=> Riboflavin + 5-Amino-6-(1-D-ribitylamino)uracil (R00066, EC 2.5.1.9). Catalysed by riboflavin synthase: ribE (DO78_690).
8) Riboflavin <=> FMN. ATP + Riboflavin <=> ADP + FMN (R00549, EC 2.7.1.26). Catalysed by riboflavin kinase / FMN adenylyltransferase: ribF (DO78_2111).
9) FMN <=> FAD. ATP + FMN <=> Diphosphate + FAD (R00161, EC 2.7.7.2). Catalysed by riboflavin kinase / FMN adenylyltransferase: ribF.

## Methionine biosynthesis, aspartate => homoserine => methionine (module M00017, partly present)
1) L-Aspartate <=> 4-Phospho-L-aspartate. Reaction R00480 (DO78_1721), as in step 1 of module M00016.
2) 4-Phospho-L-aspartate <=> L-Aspartate 4-semialdehyde. Reaction R02291 (asd), as in step 2 of module M00016.
3) L-Aspartate 4-semialdehyde <=> L-Homoserine. Reaction R01773 (DO78_1174), as in step 3 of module M00018. Alternatively: Reaction R01775 (DO78_1174), as in step 3 of module M00018.
4) L-Homoserine <=> O-Succinyl-L-homoserine. Succinyl-CoA + L-Homoserine <=> CoA + O-Succinyl-L-homoserine (R01777, EC 2.3.1.46). Catalysed by homoserine O-succinyltransferase/O-acetyltransferase: metA (DO78_2340).
5) O-Succinyl-L-homoserine <=> L-Cystathionine. Reaction R03260. No gene is listed for this step.
6) From the product of step 3: L-Homoserine <=> O-Phospho-L-homoserine. Reaction R01771 (thrB), as in step 4 of module M00018.
7) O-Phospho-L-homoserine <=> L-Cystathionine. Reaction R13363. No gene is listed for this step.
8) L-Cystathionine <=> L-Homocysteine. L-Cystathionine + H2O <=> L-Homocysteine + Ammonia + Pyruvate (R01286, EC 4.4.1.13). Catalysed by cysteine-S-conjugate beta-lyase: metC (DO78_664).
9) L-Homocysteine <=> L-Methionine. 5-Methyltetrahydrofolate + L-Homocysteine <=> Tetrahydrofolate + L-Methionine (R00946, EC 2.1.1.13). Catalysed by 5-methyltetrahydrofolate--homocysteine methyltransferase: metH (DO78_115).

## Pimeloyl-ACP biosynthesis, BioC-BioH pathway, malonyl-ACP => pimeloyl-ACP (module M00572, partly present)
1) Malonyl-[acyl-carrier protein] <=> Malonyl-[acp] methyl ester. Reaction R09543. No gene is listed for this step.
2) Malonyl-[acp] methyl ester <=> 3-Ketoglutaryl-[acp] methyl ester. Malonyl-[acp] methyl ester + Malonyl-[acyl-carrier protein] <=> 3-Ketoglutaryl-[acp] methyl ester + CO2 + Acyl-carrier protein (R10115, EC 2.3.1.179, 2.3.1.41). Catalysed by 3-oxoacyl-[acyl-carrier-protein] synthase I: DO78_2005; 3-oxoacyl-[acyl-carrier-protein] synthase II: fabF, DO78_770, DO78_771.
3) 3-Ketoglutaryl-[acp] methyl ester <=> 3-Hydroxyglutaryl-[acp] methyl ester. 3-Ketoglutaryl-[acp] methyl ester + NADPH + H+ <=> 3-Hydroxyglutaryl-[acp] methyl ester + NADP+ (R10116, EC 1.1.1.100). Catalysed by 3-oxoacyl-[acyl-carrier protein] reductase: DO78_2273, DO78_2607, DO78_2836, DO78_3057, fabG.
4) 3-Hydroxyglutaryl-[acp] methyl ester <=> Enoylglutaryl-[acp] methyl ester. 3-Hydroxyglutaryl-[acp] methyl ester <=> Enoylglutaryl-[acp] methyl ester + H2O (R10117, EC 4.2.1.59). Catalysed by 3-hydroxyacyl-[acyl-carrier-protein] dehydratase: fabZ.
5) Enoylglutaryl-[acp] methyl ester <=> Glutaryl-[acp] methyl ester. Enoylglutaryl-[acp] methyl ester + NADPH + H+ <=> Glutaryl-[acp] methyl ester + NADP+ (R10118, EC 1.3.1.10). Catalysed by enoyl-[acyl-carrier protein] reductase I: DO78_2004, DO78_363.
6) Glutaryl-[acp] methyl ester <=> 3-Ketopimeloyl-[acp] methyl ester. Glutaryl-[acp] methyl ester + Malonyl-[acyl-carrier protein] <=> 3-Ketopimeloyl-[acp] methyl ester + CO2 + Acyl-carrier protein (R10119, EC 2.3.1.179, 2.3.1.41). Catalysed by 3-oxoacyl-[acyl-carrier-protein] synthase I: DO78_2005; 3-oxoacyl-[acyl-carrier-protein] synthase II: fabF, DO78_770, DO78_771.
7) 3-Ketopimeloyl-[acp] methyl ester <=> 3-Hydroxypimeloyl-[acp] methyl ester. 3-Ketopimeloyl-[acp] methyl ester + NADPH + H+ <=> 3-Hydroxypimeloyl-[acp] methyl ester + NADP+ (R10120, EC 1.1.1.100). Catalysed by 3-oxoacyl-[acyl-carrier protein] reductase: DO78_2273, DO78_2607, DO78_2836, DO78_3057, fabG.
8) 3-Hydroxypimeloyl-[acp] methyl ester <=> Enoylpimeloyl-[acp] methyl ester. 3-Hydroxypimeloyl-[acp] methyl ester <=> Enoylpimeloyl-[acp] methyl ester + H2O (R10121, EC 4.2.1.59). Catalysed by 3-hydroxyacyl-[acyl-carrier-protein] dehydratase: fabZ.
9) Enoylpimeloyl-[acp] methyl ester <=> Pimeloyl-[acyl-carrier protein] methyl ester. Enoylpimeloyl-[acp] methyl ester + NADPH + H+ <=> Pimeloyl-[acyl-carrier protein] methyl ester + NADP+ (R10122, EC 1.3.1.10). Catalysed by enoyl-[acyl-carrier protein] reductase I: DO78_2004, DO78_363.
10) Pimeloyl-[acyl-carrier protein] methyl ester <=> Pimeloyl-[acyl-carrier protein]. Reaction R09725. No gene is listed for this step.

## C5 isoprenoid biosynthesis, non-mevalonate pathway (module M00096, partly present)
1) D-Glyceraldehyde 3-phosphate + Pyruvate <=> 1-Deoxy-D-xylulose 5-phosphate. Pyruvate + D-Glyceraldehyde 3-phosphate <=> 1-Deoxy-D-xylulose 5-phosphate + CO2 (R05636, EC 2.2.1.7). Catalysed by 1-deoxy-D-xylulose-5-phosphate synthase: dxs (DO78_378).
2) 1-Deoxy-D-xylulose 5-phosphate <=> 2-C-Methyl-D-erythritol 4-phosphate. Reaction R05688. No gene is listed for this step.
3) 2-C-Methyl-D-erythritol 4-phosphate <=> 4-(Cytidine 5'-diphospho)-2-C-methyl-D-erythritol. 2-C-Methyl-D-erythritol 4-phosphate + CTP <=> 4-(Cytidine 5'-diphospho)-2-C-methyl-D-erythritol + Diphosphate (R05633, EC 2.7.7.60). Catalysed by 2-C-methyl-D-erythritol 4-phosphate cytidylyltransferase / 2-C-methyl-D-erythritol 2,4-cyclodiphosphate synthase: ispD (DO78_1032).
4) 4-(Cytidine 5'-diphospho)-2-C-methyl-D-erythritol <=> 2-Phospho-4-(cytidine 5'-diphospho)-2-C-methyl-D-erythritol. 4-(Cytidine 5'-diphospho)-2-C-methyl-D-erythritol + ATP <=> 2-Phospho-4-(cytidine 5'-diphospho)-2-C-methyl-D-erythritol + ADP (R05634, EC 2.7.1.148). Catalysed by 4-diphosphocytidyl-2-C-methyl-D-erythritol kinase: ispE (DO78_340).
5) 2-Phospho-4-(cytidine 5'-diphospho)-2-C-methyl-D-erythritol <=> 2-C-Methyl-D-erythritol 2,4-cyclodiphosphate. 2-Phospho-4-(cytidine 5'-diphospho)-2-C-methyl-D-erythritol <=> 2-C-Methyl-D-erythritol 2,4-cyclodiphosphate + CMP (R05637, EC 4.6.1.12). Catalysed by 2-C-methyl-D-erythritol 4-phosphate cytidylyltransferase / 2-C-methyl-D-erythritol 2,4-cyclodiphosphate synthase: ispD.
6) 2-C-Methyl-D-erythritol 2,4-cyclodiphosphate <=> 1-Hydroxy-2-methyl-2-butenyl 4-diphosphate. 2-C-Methyl-D-erythritol 2,4-cyclodiphosphate + 2 Reduced ferredoxin <=> 1-Hydroxy-2-methyl-2-butenyl 4-diphosphate + H2O + 2 Oxidized ferredoxin (R08689, EC 1.17.7.1). Catalysed by (E)-4-hydroxy-3-methylbut-2-enyl-diphosphate synthase: ispG (DO78_1635). Alternatively: 1-Hydroxy-2-methyl-2-butenyl 4-diphosphate + H2O + Oxidized flavodoxin <=> 2-C-Methyl-D-erythritol 2,4-cyclodiphosphate + Reduced flavodoxin (R10859, EC 1.17.7.3). Catalysed by (E)-4-hydroxy-3-methylbut-2-enyl-diphosphate synthase: ispG.
7) 1-Hydroxy-2-methyl-2-butenyl 4-diphosphate <=> Isopentenyl diphosphate. 1-Hydroxy-2-methyl-2-butenyl 4-diphosphate + 2 Reduced ferredoxin + 2 H+ <=> Isopentenyl diphosphate + 2 Oxidized ferredoxin + H2O (R05884, EC 1.17.7.4). Catalysed by 4-hydroxy-3-methylbut-2-en-1-yl diphosphate reductase: ispH (DO78_414).
8) Isopentenyl diphosphate <=> Dimethylallyl diphosphate. Reaction R01123. No gene is listed for this step.

## Ubiquinone biosynthesis, O2-independent, prokaryotes, chorismate (+ polyprenyl-PP) => ubiquinol (module M00989, partly present)
1) Chorismate <=> 4-Hydroxybenzoate. Reaction R01302. No gene is listed for this step.
2) 4-Hydroxybenzoate + all-trans-Polyprenyl diphosphate <=> 4-Hydroxy-3-polyprenylbenzoate. all-trans-Polyprenyl diphosphate + 4-Hydroxybenzoate <=> 4-Hydroxy-3-polyprenylbenzoate + Diphosphate (R05000, EC 2.5.1.39). Catalysed by 4-hydroxybenzoate polyprenyltransferase: ubiA (DO78_359).
3) 4-Hydroxy-3-polyprenylbenzoate <=> 2-Polyprenylphenol. 2-Polyprenylphenol + CO2 <=> 4-Hydroxy-3-polyprenylbenzoate (R04985, EC 4.1.1.98). Catalysed by 4-hydroxy-3-polyprenylbenzoate decarboxylase: ubiD (DO78_2196); flavin prenyltransferase: DO78_2197.
4) 2-Polyprenylphenol <=> 2-Polyprenyl-6-hydroxyphenol. 2-Polyprenylphenol + Prephenate + Acceptor <=> 2-Polyprenyl-6-hydroxyphenol + Phenylpyruvate + CO2 + Reduced acceptor (R13439, EC 1.97.1.15). Catalysed by 2-(all-trans-polyprenyl)phenol 6-hydroxylase (prephenate) UbiU: DO78_2193; 2-(all-trans-polyprenyl)phenol 6-hydroxylase (prephenate) UbiV: DO78_2192.
5) 2-Polyprenyl-6-hydroxyphenol <=> 2-Polyprenyl-6-methoxyphenol. 2-Polyprenyl-6-hydroxyphenol + S-Adenosyl-L-methionine <=> 2-Polyprenyl-6-methoxyphenol + S-Adenosyl-L-homocysteine (R08769, EC 2.1.1.222). Catalysed by 2-polyprenyl-6-hydroxyphenyl methylase / 3-demethylubiquinone-9 3-methyltransferase: ubiG (DO78_1723).
6) 2-Polyprenyl-6-methoxyphenol <=> 2-Methoxy-6-all-trans-polyprenyl-1,4-benzoquinol. 2-Polyprenyl-6-methoxyphenol + Prephenate + Acceptor <=> 2-Methoxy-6-all-trans-polyprenyl-1,4-benzoquinol + Phenylpyruvate + CO2 + Reduced acceptor (R13440, EC 1.97.1.15). Catalysed by 2-(all-trans-polyprenyl)phenol 6-hydroxylase (prephenate) UbiU: DO78_2193; 2-(all-trans-polyprenyl)phenol 6-hydroxylase (prephenate) UbiV: DO78_2192.
7) 2-Methoxy-6-all-trans-polyprenyl-1,4-benzoquinol <=> 5-Methoxy-2-methyl-3-(all-trans-polyprenyl)benzene-1,4-diol. S-Adenosyl-L-methionine + 2-Methoxy-6-all-trans-polyprenyl-1,4-benzoquinol <=> S-Adenosyl-L-homocysteine + 5-Methoxy-2-methyl-3-(all-trans-polyprenyl)benzene-1,4-diol (R09737, EC 2.1.1.201). Catalysed by demethylmenaquinone methyltransferase / 2-methoxy-6-polyprenyl-1,4-benzoquinol methylase: DO78_2884.
8) 5-Methoxy-2-methyl-3-(all-trans-polyprenyl)benzene-1,4-diol <=> 3-Demethylubiquinol. 5-Methoxy-2-methyl-3-(all-trans-polyprenyl)benzene-1,4-diol + Prephenate + Acceptor <=> 3-Demethylubiquinol + Phenylpyruvate + CO2 + Reduced acceptor (R13441, EC 1.97.1.15). Catalysed by 2-(all-trans-polyprenyl)phenol 6-hydroxylase (prephenate) UbiU: DO78_2193; 2-(all-trans-polyprenyl)phenol 6-hydroxylase (prephenate) UbiV: DO78_2192.
9) 3-Demethylubiquinol <=> Ubiquinol. S-Adenosyl-L-methionine + 3-Demethylubiquinol <=> S-Adenosyl-L-homocysteine + Ubiquinol (R12657, EC 2.1.1.64). Catalysed by 2-polyprenyl-6-hydroxyphenyl methylase / 3-demethylubiquinone-9 3-methyltransferase: ubiG.

## De novo pyrimidine biosynthesis, glutamine (+ PRPP) => UMP (module M00051, partly present)
1) L-Glutamine <=> Carbamoyl phosphate. 2 ATP + L-Glutamine + HCO3- + H2O <=> 2 ADP + Orthophosphate + L-Glutamate + Carbamoyl phosphate (R00575, EC 6.3.5.5). Catalysed by carbamoyl-phosphate synthase large subunit: carB (DO78_1373); carbamoyl-phosphate synthase small subunit: carA (DO78_1369).
2) Carbamoyl phosphate <=> N-Carbamoyl-L-aspartate. Carbamoyl phosphate + L-Aspartate <=> Orthophosphate + N-Carbamoyl-L-aspartate (R01397, EC 2.1.3.2). Catalysed by aspartate carbamoyltransferase catalytic subunit: pyrB (DO78_2443).
3) N-Carbamoyl-L-aspartate <=> (S)-Dihydroorotate. (S)-Dihydroorotate + H2O <=> N-Carbamoyl-L-aspartate (R01993, EC 3.5.2.3). Catalysed by dihydroorotase: pyrC (DO78_2444), pyrC (DO78_594).
4) (S)-Dihydroorotate <=> Orotate. (S)-Dihydroorotate + Quinone <=> Orotate + Hydroquinone (R01868, EC 1.3.5.2). Catalysed by dihydroorotate dehydrogenase: pyrD (DO78_267).
5) Orotate + 5-Phospho-alpha-D-ribose 1-diphosphate <=> Orotidine 5'-phosphate. Orotidine 5'-phosphate + Diphosphate <=> Orotate + 5-Phospho-alpha-D-ribose 1-diphosphate (R01870, EC 2.4.2.10). Catalysed by orotate phosphoribosyltransferase: pyrE (DO78_580).
6) Orotidine 5'-phosphate <=> UMP. Orotidine 5'-phosphate <=> UMP + CO2 (R00965, EC 4.1.1.23). Catalysed by orotidine-5'-phosphate decarboxylase: pyrF (DO78_1965).

## Pyridoxal phosphate biosynthesis, erythrose-4P => pyridoxal-P (module M00124, partly present)
1) D-Erythrose 4-phosphate <=> 4-Phospho-D-erythronate. Reaction R01825. No gene is listed for this step.
2) 4-Phospho-D-erythronate <=> 2-Oxo-3-hydroxy-4-phosphobutanoate. Reaction R04210. No gene is listed for this step.
3) 2-Oxo-3-hydroxy-4-phosphobutanoate <=> O-Phospho-4-hydroxy-L-threonine. O-Phospho-4-hydroxy-L-threonine + 2-Oxoglutarate <=> 2-Oxo-3-hydroxy-4-phosphobutanoate + L-Glutamate (R05085, EC 2.6.1.52). Catalysed by phosphoserine aminotransferase: DO78_1557.
4) O-Phospho-4-hydroxy-L-threonine <=> 2-Amino-3-oxo-4-phosphonooxybutyrate. O-Phospho-4-hydroxy-L-threonine + NAD+ <=> 2-Amino-3-oxo-4-phosphonooxybutyrate + NADH + H+ (R05681, EC 1.1.1.262). Catalysed by 4-hydroxythreonine-4-phosphate dehydrogenase: pdxA (DO78_608).
5) 2-Amino-3-oxo-4-phosphonooxybutyrate <=> 3-Amino-2-oxopropyl phosphate. 2-Amino-3-oxo-4-phosphonooxybutyrate <=> 3-Amino-2-oxopropyl phosphate + CO2 (R07406, EC 1.1.1.262). Catalysed by 4-hydroxythreonine-4-phosphate dehydrogenase: pdxA.
6) 3-Amino-2-oxopropyl phosphate <=> Pyridoxine phosphate. 3-Amino-2-oxopropyl phosphate + 1-Deoxy-D-xylulose 5-phosphate <=> Pyridoxine phosphate + Orthophosphate + 2 H2O (R05838, EC 2.6.99.2). Catalysed by pyridoxine 5-phosphate synthase: pdxJ (DO78_1276).
7) Pyridoxine phosphate <=> Pyridoxal phosphate. Pyridoxine phosphate + Oxygen <=> Hydrogen peroxide + Pyridoxal phosphate (R00278, EC 1.4.3.5). Catalysed by pyridoxamine 5'-phosphate oxidase: pdxH (DO78_360).

## Betaine degradation, bacteria, betaine => pyruvate (module M00975, partly present)
1) Betaine <=> N,N-Dimethylglycine. Betaine + NADH + H+ + Oxygen <=> N,N-Dimethylglycine + NAD+ + Formaldehyde + H2O (R13016, EC 1.14.13.251). Catalysed by glycine betaine monooxygenase A: DO78_1347; glycine betaine monooxygenase B: DO78_1348.
2) N,N-Dimethylglycine <=> Sarcosine. Reaction R01564 or R01565 or R13028. No gene is listed for this step.
3) Sarcosine <=> Glycine. Sarcosine + H2O + Oxygen <=> Glycine + Formaldehyde + Hydrogen peroxide (R00610, EC 1.5.3.1). Catalysed by sarcosine oxidase, subunit alpha: DO78_154, DO78_155, DO78_156; sarcosine oxidase, subunit beta: DO78_152; sarcosine oxidase, subunit delta: soxD (DO78_153); sarcosine oxidase, subunit gamma: DO78_158. Alternatively: Sarcosine + Tetrahydrofolate + Oxygen <=> Glycine + 5,10-Methylenetetrahydrofolate + Hydrogen peroxide (R12967, EC 1.5.3.24). Catalysed by sarcosine oxidase, subunit alpha: DO78_154, DO78_155, DO78_156; sarcosine oxidase, subunit beta: DO78_152; sarcosine oxidase, subunit delta: soxD; sarcosine oxidase, subunit gamma: DO78_158.
4) Glycine <=> L-Serine. 5,10-Methylenetetrahydrofolate + Glycine + H2O <=> Tetrahydrofolate + L-Serine (R00945, EC 2.1.2.1). Catalysed by glycine hydroxymethyltransferase: DO78_687.
5) L-Serine <=> Pyruvate. L-Serine <=> Pyruvate + Ammonia (R00220, EC 4.3.1.17, 4.3.1.19). Catalysed by L-serine dehydratase: DO78_1082; threonine dehydratase: ilvA (DO78_960).

## Methylcitrate cycle (module M00982, partly present)
1) Oxaloacetate + Propanoyl-CoA <=> 2-Methylcitrate. Reaction R00931. No gene is listed for this step.
2) 2-Methylcitrate <=> 2-Methyl-trans-aconitate. Reaction R11263. No gene is listed for this step.
3) 2-Methyl-trans-aconitate <=> (Z)-But-2-ene-1,2,3-tricarboxylate. Reaction R11264. No gene is listed for this step.
4) (Z)-But-2-ene-1,2,3-tricarboxylate <=> (2S,3R)-3-Hydroxybutane-1,2,3-tricarboxylate. (2S,3R)-3-Hydroxybutane-1,2,3-tricarboxylate <=> (Z)-But-2-ene-1,2,3-tricarboxylate + H2O (R04425, EC 4.2.1.99). Catalysed by aconitate hydratase A / 2-methylisocitrate dehydratase: acnA.
5) (2S,3R)-3-Hydroxybutane-1,2,3-tricarboxylate <=> Succinate. (2S,3R)-3-Hydroxybutane-1,2,3-tricarboxylate <=> Pyruvate + Succinate (R00409, EC 4.1.3.30). Catalysed by isocitrate/methylisocitrate lyase: aceA.
6) Succinate <=> Fumarate. Reaction R02164 (sdhA, DO78_1748, sdhC, sdhD), as in step 8 of module M00009.
7) Fumarate <=> (S)-Malate. Reaction R01082 (DO78_868, fumC), as in step 9 of module M00009.
8) (S)-Malate <=> Oxaloacetate. Reaction R00342 (mdh), as in step 10 of module M00009.

## Pantothenate biosynthesis, valine/L-aspartate => pantothenate (module M00119, partly present)
1) L-Valine <=> 3-Methyl-2-oxobutanoic acid. Reaction R01214 (DO78_2507), as in step 5 of module M00019.
2) 3-Methyl-2-oxobutanoic acid <=> 2-Dehydropantoate. 5,10-Methylenetetrahydrofolate + 3-Methyl-2-oxobutanoic acid + H2O <=> Tetrahydrofolate + 2-Dehydropantoate (R01226, EC 2.1.2.11). Catalysed by 3-methyl-2-oxobutanoate hydroxymethyltransferase: panB (DO78_284).
3) 2-Dehydropantoate <=> (R)-Pantoate. Reaction R02472. No gene is listed for this step.
4) New starting compound: L-Aspartate <=> beta-Alanine. L-Aspartate <=> beta-Alanine + CO2 (R00489, EC 4.1.1.15). Catalysed by glutamate decarboxylase: DO78_2237.
5) (R)-Pantoate + beta-Alanine <=> Pantothenate. ATP + (R)-Pantoate + beta-Alanine <=> AMP + Diphosphate + Pantothenate (R02473, EC 6.3.2.1). Catalysed by pantoate--beta-alanine ligase: panC (DO78_283).

## Galactonate degradation, De Ley-Doudoroff pathway, galactonate => glycerate-3P (module M00552, partly present)
1) D-Galactonate <=> 2-Dehydro-3-deoxy-D-galactonate. Reaction R03033. No gene is listed for this step.
2) 2-Dehydro-3-deoxy-D-galactonate <=> 2-Dehydro-3-deoxy-6-phospho-D-galactonate. ATP + 2-Dehydro-3-deoxy-D-galactonate <=> ADP + 2-Dehydro-3-deoxy-6-phospho-D-galactonate (R03387, EC 2.7.1.58). Catalysed by 2-dehydro-3-deoxygalactonokinase: DO78_2763.
3) 2-Dehydro-3-deoxy-6-phospho-D-galactonate <=> D-Glyceraldehyde 3-phosphate. 2-Dehydro-3-deoxy-6-phospho-D-galactonate <=> Pyruvate + D-Glyceraldehyde 3-phosphate (R01064, EC 4.1.2.21). Catalysed by 2-dehydro-3-deoxyphosphogalactonate aldolase: DO78_2762.
4) D-Glyceraldehyde 3-phosphate <=> 3-Phospho-D-glyceroyl phosphate. Reaction R01061 (gap), as in step 5 of module M00003.
5) 3-Phospho-D-glyceroyl phosphate <=> 3-Phospho-D-glycerate. Reaction R01512 (DO78_1595), as in step 4 of module M00003.

## Phenylalanine biosynthesis, chorismate => phenylpyruvate => phenylalanine (module M00024, partly present)
1) Chorismate <=> Prephenate (R01715, EC 5.4.99.5). Catalysed by chorismate mutase: DO78_1676.
2) Prephenate <=> Phenylpyruvate. Prephenate <=> Phenylpyruvate + H2O + CO2 (R01373, EC 4.2.1.51). Catalysed by prephenate dehydratase: DO78_2054.
3) Phenylpyruvate <=> L-Phenylalanine. L-Phenylalanine + 2-Oxoglutarate <=> Phenylpyruvate + L-Glutamate (R00694, EC 2.6.1.1, 2.6.1.9). Catalysed by aspartate aminotransferase: DO78_1378; histidinol-phosphate aminotransferase: hisC, DO78_566.

## GABA biosynthesis, prokaryotes, putrescine => GABA (module M00136, partly present)
1) Putrescine <=> gamma-L-Glutamylputrescine. Reaction R07414. No gene is listed for this step.
2) gamma-L-Glutamylputrescine <=> gamma-Glutamyl-gamma-aminobutyraldehyde. gamma-L-Glutamylputrescine + H2O + Oxygen <=> gamma-Glutamyl-gamma-aminobutyraldehyde + Ammonia + Hydrogen peroxide (R07415, EC 1.4.3.-). Catalysed by gamma-glutamylputrescine oxidase: DO78_2600.
3) gamma-Glutamyl-gamma-aminobutyraldehyde <=> 4-(L-gamma-Glutamylamino)butanoate. gamma-Glutamyl-gamma-aminobutyraldehyde + NAD+ + H2O <=> 4-(L-gamma-Glutamylamino)butanoate + NADH + H+ (R07417, EC 1.2.1.99). Catalysed by 4-(gamma-glutamylamino)butanal dehydrogenase: DO78_2994. Alternatively: gamma-Glutamyl-gamma-aminobutyraldehyde + NADP+ + H2O <=> 4-(L-gamma-Glutamylamino)butanoate + NADPH + H+ (R07418, EC 1.2.1.99). Catalysed by 4-(gamma-glutamylamino)butanal dehydrogenase: DO78_2994.
4) 4-(L-gamma-Glutamylamino)butanoate <=> 4-Aminobutanoate. Reaction R07419. No gene is listed for this step.

## CMP-KDO biosynthesis, ribulose-5P => CMP-KDO (module M00063, partly present)
1) D-Ribulose 5-phosphate <=> D-Arabinose 5-phosphate. D-Arabinose 5-phosphate <=> D-Ribulose 5-phosphate (R01530, EC 5.3.1.13). Catalysed by arabinose-5-phosphate isomerase: DO78_3096.
2) D-Arabinose 5-phosphate <=> 3-Deoxy-D-manno-octulosonate 8-phosphate. 3-Deoxy-D-manno-octulosonate 8-phosphate + Orthophosphate <=> Phosphoenolpyruvate + D-Arabinose 5-phosphate + H2O (R03254, EC 2.5.1.55). Catalysed by 2-dehydro-3-deoxyphosphooctonate aldolase (KDO 8-P synthase): kdsA (DO78_1044).
3) 3-Deoxy-D-manno-octulosonate 8-phosphate <=> 3-Deoxy-D-manno-octulosonate. Reaction R03350. No gene is listed for this step.
4) 3-Deoxy-D-manno-octulosonate <=> CMP-3-deoxy-D-manno-octulosonate. CTP + 3-Deoxy-D-manno-octulosonate <=> Diphosphate + CMP-3-deoxy-D-manno-octulosonate (R03351, EC 2.7.7.38). Catalysed by 3-deoxy-manno-octulosonate cytidylyltransferase (CMP-KDO synthetase): kdsB (DO78_2056).

## C1-unit interconversion, prokaryotes (module M00140, partly present)
1) Tetrahydrofolate <=> 5,10-Methylenetetrahydrofolate. Reaction R00945 (DO78_687), as in step 4 of module M00975.
2) 5,10-Methylenetetrahydrofolate <=> 5,10-Methenyltetrahydrofolate. 5,10-Methylenetetrahydrofolate + NADP+ <=> 5,10-Methenyltetrahydrofolate + NADPH (R01220, EC 1.5.1.5). Catalysed by methylenetetrahydrofolate dehydrogenase (NADP+) / methenyltetrahydrofolate cyclohydrolase: DO78_2611.
3) 5,10-Methenyltetrahydrofolate <=> 10-Formyltetrahydrofolate. 5,10-Methenyltetrahydrofolate + H2O <=> 10-Formyltetrahydrofolate + H+ (R01655, EC 3.5.4.9). Catalysed by methylenetetrahydrofolate dehydrogenase (NADP+) / methenyltetrahydrofolate cyclohydrolase: DO78_2611.
4) 10-Formyltetrahydrofolate <=> Tetrahydrofolate. Reaction R00943. No gene is listed for this step.

## Isoleucine biosynthesis, pyruvate => 2-oxobutanoate (module M00535, partly present)
1) Pyruvate <=> (R)-2-Methylmalate. Reaction R07399. No gene is listed for this step.
2) (R)-2-Methylmalate <=> 2-Methylmaleate. (R)-2-Methylmalate <=> 2-Methylmaleate + H2O (R03896, EC 4.2.1.35). Catalysed by 3-isopropylmalate/(R)-2-methylmalate dehydratase large subunit: leuC; 3-isopropylmalate/(R)-2-methylmalate dehydratase small subunit: leuD.
3) 2-Methylmaleate <=> D-erythro-3-Methylmalate. 2-Methylmaleate + H2O <=> D-erythro-3-Methylmalate (R03898, EC 4.2.1.35). Catalysed by 3-isopropylmalate/(R)-2-methylmalate dehydratase large subunit: leuC; 3-isopropylmalate/(R)-2-methylmalate dehydratase small subunit: leuD.
4) D-erythro-3-Methylmalate <=> 2-Oxobutanoate. 2-Oxobutanoate + CO2 + NADH + H+ <=> D-erythro-3-Methylmalate + NAD+ (R00994, EC 1.1.1.85). Catalysed by 3-isopropylmalate dehydrogenase: leuB.

## Hydroxyproline degradation, trans-4-hydroxy-L-proline => 2-oxoglutarate (module M00948, partly present)
1) Hydroxyproline <=> cis-4-Hydroxy-D-proline (R03296, EC 5.1.1.8). Catalysed by 4-hydroxyproline epimerase: prpA (DO78_1647).
2) cis-4-Hydroxy-D-proline <=> 1-Pyrroline-4-hydroxy-2-carboxylate. Reaction R11428. No gene is listed for this step.
3) 1-Pyrroline-4-hydroxy-2-carboxylate <=> 2,5-Dioxopentanoate. 1-Pyrroline-4-hydroxy-2-carboxylate + H2O <=> 2,5-Dioxopentanoate + Ammonia (R02280, EC 3.5.4.22). Catalysed by 1-pyrroline-4-hydroxy-2-carboxylate deaminase: dapA (DO78_2149).
4) 2,5-Dioxopentanoate <=> 2-Oxoglutarate. 2,5-Dioxopentanoate + NADP+ + H2O <=> 2-Oxoglutarate + NADPH + H+ (R00264, EC 1.2.1.3). Catalysed by aldehyde dehydrogenase (NAD+): DO78_129, aldA (DO78_2512), DO78_2837.

## Thiamine salvage pathway, HMP/HET => TMP (module M00899, partly present)
1) 5-(2-Hydroxyethyl)-4-methylthiazole <=> 4-Methyl-5-(2-phosphooxyethyl)thiazole. Reaction R04448. No gene is listed for this step.
2) New starting compound: 4-Amino-5-hydroxymethyl-2-methylpyrimidine <=> 4-Amino-2-methyl-5-(phosphooxymethyl)pyrimidine. ATP + 4-Amino-5-hydroxymethyl-2-methylpyrimidine <=> ADP + 4-Amino-2-methyl-5-(phosphooxymethyl)pyrimidine (R03471, EC 2.7.1.49). Catalysed by hydroxymethylpyrimidine/phosphomethylpyrimidine kinase: thiD (DO78_142).
3) 4-Amino-2-methyl-5-(phosphooxymethyl)pyrimidine <=> 4-Amino-5-hydroxymethyl-2-methylpyrimidine diphosphate. ATP + 4-Amino-2-methyl-5-(phosphooxymethyl)pyrimidine <=> ADP + 4-Amino-5-hydroxymethyl-2-methylpyrimidine diphosphate (R04509, EC 2.7.4.7). Catalysed by hydroxymethylpyrimidine/phosphomethylpyrimidine kinase: thiD.
4) 4-Amino-5-hydroxymethyl-2-methylpyrimidine diphosphate + 4-Methyl-5-(2-phosphooxyethyl)thiazole <=> Thiamin monophosphate. 4-Amino-5-hydroxymethyl-2-methylpyrimidine diphosphate + 4-Methyl-5-(2-phosphooxyethyl)thiazole <=> Diphosphate + Thiamin monophosphate (R03223, EC 2.5.1.3). Catalysed by thiamine-phosphate pyrophosphorylase: thiE (DO78_138), DO78_1576.

## UDP-MurNAc biosynthesis, anhMurNAc => UDP-MurNAc (module M00996, partly present)
1) 1,6-Anhydro-N-acetyl-beta-muramate <=> N-Acetylmuramic acid 6-phosphate. ATP + 1,6-Anhydro-N-acetyl-beta-muramate + H2O <=> ADP + N-Acetylmuramic acid 6-phosphate (R12755, EC 2.7.1.170). Catalysed by anhydro-N-acetylmuramic acid kinase: DO78_838.
2) N-Acetylmuramic acid 6-phosphate <=> N-Acetylmuramate. Reaction R11785. No gene is listed for this step.
3) N-Acetylmuramate <=> N-Acetylmuramic acid alpha-1-phosphate. N-Acetylmuramate + ATP <=> N-Acetylmuramic acid alpha-1-phosphate + ADP (R11024, EC 2.7.1.221). Catalysed by N-acetylmuramate 1-kinase: DO78_1936.
4) N-Acetylmuramic acid alpha-1-phosphate <=> UDP-N-acetylmuramate. N-Acetylmuramic acid alpha-1-phosphate + UTP <=> UDP-N-acetylmuramate + Diphosphate (R11025, EC 2.7.7.99). Catalysed by N-acetyl-alpha-D-muramate 1-phosphate uridylyltransferase: DO78_1937.

## C10-C20 isoprenoid biosynthesis, bacteria (module M00364, partly present)
1) Dimethylallyl diphosphate + Isopentenyl diphosphate <=> Geranyl diphosphate. Dimethylallyl diphosphate + Isopentenyl diphosphate <=> Diphosphate + Geranyl diphosphate (R01658, EC 2.5.1.1). Catalysed by farnesyl diphosphate synthase: ispA (DO78_1634).
2) Geranyl diphosphate + Isopentenyl diphosphate <=> trans,trans-Farnesyl diphosphate. Geranyl diphosphate + Isopentenyl diphosphate <=> Diphosphate + trans,trans-Farnesyl diphosphate (R02003, EC 2.5.1.10). Catalysed by farnesyl diphosphate synthase: ispA.
3) trans,trans-Farnesyl diphosphate + Isopentenyl diphosphate <=> Geranylgeranyl diphosphate. Reaction R02061. No gene is listed for this step.

## Methionine degradation (module M00035, partly present)
1) L-Methionine <=> S-Adenosyl-L-methionine. Orthophosphate + Diphosphate + S-Adenosyl-L-methionine <=> ATP + L-Methionine + H2O (R00177, EC 2.5.1.6). Catalysed by S-adenosylmethionine synthetase: metK (DO78_1992).
2) S-Adenosyl-L-methionine <=> S-Adenosyl-L-homocysteine. Reaction R04858. No gene is listed for this step.
3) S-Adenosyl-L-homocysteine <=> L-Homocysteine. S-Adenosyl-L-homocysteine + H2O <=> Adenosine + L-Homocysteine (R00192, EC 3.13.2.1). Catalysed by adenosylhomocysteinase: ahcY (DO78_1934).
4) L-Serine + L-Homocysteine <=> L-Cystathionine. Reaction R01290. No gene is listed for this step.

## Galactose degradation, Leloir pathway, galactose => alpha-D-glucose-1P (module M00632, partly present)
1) D-Galactose <=> alpha-D-Galactose (R10619, EC 5.1.3.3). Catalysed by aldose 1-epimerase: galm (DO78_775).
2) alpha-D-Galactose <=> alpha-D-Galactose 1-phosphate. Reaction R01092. No gene is listed for this step.
3) alpha-D-Galactose 1-phosphate + UDP-glucose <=> UDP-alpha-D-galactose + D-Glucose 1-phosphate. Reaction R00955. No gene is listed for this step.
4) UDP-alpha-D-galactose <=> UDP-glucose. UDP-glucose <=> UDP-alpha-D-galactose (R00291, EC 5.1.3.2). Catalysed by UDP-glucose 4-epimerase: DO78_977.

## Further reactions
- 3-Hydroxypropionyl-CoA <=> Propenoyl-CoA. 3-Hydroxypropionyl-CoA <=> Propenoyl-CoA + H2O (R03045, EC 4.2.1.17). Catalysed by enoyl-CoA hydratase: DO78_2018, DO78_2905; 3-hydroxyacyl-CoA dehydrogenase / enoyl-CoA hydratase / 3-hydroxybutyryl-CoA epimerase: DO78_2624.
- 3-Methylfumaryl-CoA <=> (3S)-Citramalyl-CoA. 3-Methylfumaryl-CoA + H2O <=> (3S)-Citramalyl-CoA (R09282, EC 4.2.1.153). Catalysed by 3-methylfumaryl-CoA hydratase: DO78_3183.
- Catechol <=> 2-Hydroxymuconate semialdehyde. Catechol + Oxygen <=> 2-Hydroxymuconate semialdehyde (R00816, EC 1.13.11.2). Catalysed by catechol 2,3-dioxygenase: DO78_765.
- 4-Methylcatechol <=> 2-Hydroxy-5-methyl-cis,cis-muconic semialdehyde. 4-Methylcatechol + Oxygen <=> 2-Hydroxy-5-methyl-cis,cis-muconic semialdehyde (R05295, EC 1.13.11.2). Catalysed by catechol 2,3-dioxygenase: DO78_765.
- Pyruvate <=> Oxaloacetate. ATP + Pyruvate + HCO3- <=> ADP + Orthophosphate + Oxaloacetate (R00344, EC 6.4.1.1). Catalysed by pyruvate carboxylase: pyc (DO78_1638).
- (2S)-Ethylmalonyl-CoA <=> (2R)-Ethylmalonyl-CoA (R09979, EC 5.1.99.1). Catalysed by methylmalonyl-CoA/ethylmalonyl-CoA epimerase: mce.
- 2-Oxoglutarate <=> L-Glutamate. L-Glutamate + NADP+ + H2O <=> 2-Oxoglutarate + Ammonia + NADPH + H+ (R00248, EC 1.4.1.13, 1.4.1.4). Catalysed by glutamate dehydrogenase (NADP+): gdhA (DO78_151); glutamate synthase (NADPH) large chain: DO78_3076; glutamate synthase (NADPH) small chain: gltD (DO78_3077).
- 5'-Methylthioadenosine <=> 5-Methylthio-D-ribose. 5'-Methylthioadenosine + H2O <=> Adenine + 5-Methylthio-D-ribose (R01401, EC 3.2.2.9). Catalysed by adenosylhomocysteine nucleosidase: DO78_2256.
